One subsystem of 209053.3 (emmamglass/ProbioticsAndWomensHealth), a genome-scale metabolic model of Capnocytophaga sp. ChDC OS43: 9 reactions and 13 genes.
The model file names no subsystems; reactions are grouped by the subsystem or pathway that their identifiers have in BiGG, VMH, KEGG or MetaCyc, so a group may be only a fragment of its pathway.
Gene identifiers with a prefix, such as sda:GGS_0373, appear to be sequence matches in KEGG and can belong to other species.

- N-Succinyl-L-2,6-diaminopimelate + H2O ⇌ Succinate + LL-2,6-Diaminopimelate in the cytosol. N-Succinyl-LL-2,6-diaminoheptanedioate amidohydrolase (EC 3.5.1.18), encoded by sda:GGS_0373 or lsn:LSA_08440.
- LL-2,6-Diaminopimelate ⇌ meso-2,6-Diaminopimelate in the cytosol. DAPE (EC 5.1.1.7), encoded by capn:CBG49_11940.
- meso-2,6-Diaminopimelate + UDP-N-acetylmuramoyl-L-alanyl-D-glutamate + ATP → UDP-N-acetylmuramoyl-L-alanyl-D-gamma-glutamyl-meso-2-6-diaminopimelate + ADP + Phosphate + H+ in the cytosol. Udp-N-Acetylmuramoyl-L-Alanyl-D-Glutamate:(L)-Meso-2,6-Diaminoheptanedioate Gamma-Ligase (Adp-Forming) (EC 6.3.2.13), encoded by capn:CBG49_12130.
- Ala-Ala + ATP + UDP-N-acetylmuramoyl-L-alanyl-D-gamma-glutamyl-meso-2-6-diaminopimelate ⇌ UDP-N-acetylmuramoyl-L-alanyl-D-glutamyl-6-carboxy-L-lysyl-D-alanyl- D-alanine + ADP + Phosphate + H+ in the cytosol. UDP-N-acetylmuramoyl-L-alanyl-D-glutamyl-meso-2,6-diaminopimeloyl-D-alanyl-D-alanine synthetase (EC 6.3.2.10, 6.3.2.15), encoded by dsf:UWK_01734 or net:Neut_0907 or capn:CBG49_03260 or hmo:HM1_1592.
- H+ + meso-2,6-Diaminopimelate → L-Lysine + CO2 in the cytosol. DAP-decarboxylase (EC 4.1.1.20), encoded by capn:CBG49_11745.
- 2-Oxoglutarate + N-Succinyl-L-2,6-diaminopimelate ⇌ N-Succinyl-L-2-amino-6-oxopimelate + L-Glutamate in the cytosol. N-Succinyl-L-2,6-Diaminoheptanedioate:2-Oxoglutarate Amino-Transferase (EC 2.6.1.17), encoded by capn:CBG49_13890 or capn:CBG49_13900.
- tetrahydrodipicolinate + H2O + Succinyl-CoA ⇌ N-Succinyl-L-2-amino-6-oxopimelate + CoA in the cytosol. Succinyl-Coa:2,3,4,5-Tetrahydropyridine-2,6-Dicarboxylate N-Succinyltransferase (EC 2.3.1.117), encoded by capn:CBG49_14415.
- NAD + tetrahydrodipicolinate ⇌ Dihydrodipicolinate + NADH + H+ in the cytosol. (S)-2,3,4,5-tetrahydropyridine-2,6-dicarboxylate:NAD(P)+ oxidoreductase (EC 1.3.1.26), encoded by capn:CBG49_10400.
- NADP + tetrahydrodipicolinate ⇌ NADPH + H+ + Dihydrodipicolinate in the cytosol. (S)-2,3,4,5-tetrahydropyridine-2,6-dicarboxylate:NAD(P)+ oxidoreductase (EC 1.3.1.26), encoded by capn:CBG49_10400.

Subsystem: Lysine biosynthesis